L_lactis_NZ9000 (DriesClose/Validation-PaRMMoSaHN): L-tryptophan biosynthesis
Organism: an organism or community that the file does not name
7 reactions and 8 genes.

- NH3 + Chorismate → H2O + H+ + Pyruvate + Anthranilate in the cytosol. chorismate pyruvate-lyase (amino-accepting; anthranilate-forming) (EC 4.1.3.27), encoded by KDHFCO_05410 and (KDHFCO_05415 or KDHFCO_06030).
- PRPP + Anthranilate → PPi + H+ + N-5-phosphoribosyl-anthranilate in the cytosol. N-(5-Phospho-D-ribosyl)anthranilate:pyrophosphate phosphoribosyl-transferase (EC 2.4.2.18), encoded by KDHFCO_05420.
- N-5-phosphoribosyl-anthranilate ⇌ 1-(2-carboxyphenylamino)-1-deoxyribulose 5-phosphate in the cytosol. N-(5-Phospho-beta-D-ribosyl)anthranilate ketol-isomerase (EC 5.3.1.24), encoded by KDHFCO_06760.
- H+ + 1-(2-carboxyphenylamino)-1-deoxyribulose 5-phosphate → H2O + CO2 + Indoleglycerol phosphate in the cytosol. 1-(2-Carboxyphenylamino)-1-deoxy-D-ribulose-5-phosphate carboxy-lyase(cyclizing) (EC 4.1.1.48), encoded by KDHFCO_05445.
- Indoleglycerol phosphate ⇌ indol + Glyceraldehyde3-phosphate in the cytosol. (1S,2R)-1-C-(indol-3-yl)glycerol 3-phosphate D-glyceraldehyde-3-phosphate-lyase (EC 4.2.1.20), encoded by KDHFCO_05460 and KDHFCO_05465.
- L-Serine + indol → H2O + L-Tryptophan in the cytosol. L-serine hydro-lyase (adding indole; L-tryptophan-forming) (EC 4.2.1.20), encoded by KDHFCO_05460 and KDHFCO_05465.
- L-Glutamine + Chorismate → H+ + Pyruvate + L-Glutamate + Anthranilate in the cytosol. Chorismate pyruvate-lyase (amino-accepting) (EC 4.1.3.27), encoded by KDHFCO_05410 and (KDHFCO_05415 or KDHFCO_06030).

Genes: KDHFCO_05460, KDHFCO_05465, KDHFCO_05410, KDHFCO_05415, KDHFCO_06030, KDHFCO_05420, KDHFCO_05445, KDHFCO_06760